# Microbial metabolism in diverse environments - Hydrogenovibrio crunogenus
KEGG pathway tcx01120
Organism: Hydrogenovibrio crunogenus (Prokaryotes > Bacteria > other Gammaproteobacteria > Hydrogenovibrio)
Projected from a reference pathway through KEGG orthologs, so not all of it need apply to this organism.
Only part of this genome's gene assignments is listed here.
Class: Pathway map

Ectoine biosynthesis, aspartate => ectoine (module M00033, complete in this genome):
1) L-Aspartate <=> 4-Phospho-L-aspartate. ATP + L-Aspartate <=> ADP + 4-Phospho-L-aspartate (R00480, EC 2.7.2.4). Catalysed by aspartate kinase: Tcr_0521, Tcr_1589.
2) 4-Phospho-L-aspartate <=> L-Aspartate 4-semialdehyde. L-Aspartate 4-semialdehyde + Orthophosphate + NADP+ <=> 4-Phospho-L-aspartate + NADPH + H+ (R02291, EC 1.2.1.11). Catalysed by aspartate-semialdehyde dehydrogenase: Tcr_0800.
3) L-Aspartate 4-semialdehyde <=> L-2,4-Diaminobutanoate. L-Glutamate + L-Aspartate 4-semialdehyde <=> 2-Oxoglutarate + L-2,4-Diaminobutanoate (R06977, EC 2.6.1.76). Catalysed by diaminobutyrate-2-oxoglutarate transaminase: Tcr_0220, Tcr_0519.
4) L-2,4-Diaminobutanoate <=> N(gamma)-Acetyldiaminobutyrate. L-2,4-Diaminobutanoate + Acetyl-CoA <=> N(gamma)-Acetyldiaminobutyrate + CoA (R06978, EC 2.3.1.178). Catalysed by L-2,4-diaminobutyric acid acetyltransferase: Tcr_0518.
5) N(gamma)-Acetyldiaminobutyrate <=> Ectoine. N(gamma)-Acetyldiaminobutyrate <=> H2O + Ectoine (R06979, EC 4.2.1.108). Catalysed by L-ectoine synthase: Tcr_0520.

Pentose phosphate pathway, oxidative phase, glucose-6P => ribulose-5P (module M00006, complete in this genome):
1) beta-D-Glucose 6-phosphate <=> D-Glucono-1,5-lactone 6-phosphate. beta-D-Glucose 6-phosphate + NADP+ <=> D-Glucono-1,5-lactone 6-phosphate + NADPH + H+ (R02736, EC 1.1.1.363, 1.1.1.49). Catalysed by glucose-6-phosphate 1-dehydrogenase: Tcr_1214. Alternatively: beta-D-Glucose 6-phosphate + NAD+ <=> D-Glucono-1,5-lactone 6-phosphate + NADH + H+ (R10907, EC 1.1.1.363). Catalysed by glucose-6-phosphate 1-dehydrogenase: Tcr_1214.
2) D-Glucono-1,5-lactone 6-phosphate <=> 6-Phospho-D-gluconate. D-Glucono-1,5-lactone 6-phosphate + H2O <=> 6-Phospho-D-gluconate (R02035, EC 3.1.1.31). Catalysed by 6-phosphogluconolactonase: Tcr_1213.
3) 6-Phospho-D-gluconate <=> D-Ribulose 5-phosphate. 6-Phospho-D-gluconate + NADP+ <=> D-Ribulose 5-phosphate + CO2 + NADPH + H+ (R01528, EC 1.1.1.44). Catalysed by 6-phosphogluconate dehydrogenase: Tcr_1215. Alternatively: 6-Phospho-D-gluconate + NAD+ <=> D-Ribulose 5-phosphate + CO2 + NADH + H+ (R10221, EC 1.1.1.343). Catalysed by 6-phosphogluconate dehydrogenase: Tcr_1215.

Reductive pentose phosphate cycle (Calvin cycle) (module M00165, partly present):
1) CO2 + D-Ribulose 1,5-bisphosphate <=> 3-Phospho-D-glycerate. D-Ribulose 1,5-bisphosphate + CO2 + H2O <=> 2 3-Phospho-D-glycerate (R00024, EC 4.1.1.39). Catalysed by ribulose-bisphosphate carboxylase large chain: Tcr_0424, Tcr_0427, Tcr_0838; ribulose-bisphosphate carboxylase small chain: Tcr_0428, Tcr_0839.
2) 3-Phospho-D-glycerate <=> 3-Phospho-D-glyceroyl phosphate. ATP + 3-Phospho-D-glycerate <=> ADP + 3-Phospho-D-glyceroyl phosphate (R01512, EC 2.7.2.3). Catalysed by phosphoglycerate kinase: Tcr_0246.
3) 3-Phospho-D-glyceroyl phosphate <=> D-Glyceraldehyde 3-phosphate. D-Glyceraldehyde 3-phosphate + Orthophosphate + NAD+ <=> 3-Phospho-D-glyceroyl phosphate + NADH + H+ (R01061, EC 1.2.1.12). Catalysed by glyceraldehyde 3-phosphate dehydrogenase (phosphorylating): Tcr_0245.
4) D-Glyceraldehyde 3-phosphate <=> Glycerone phosphate (R01015, EC 5.3.1.1). Catalysed by triosephosphate isomerase (TIM): Tcr_0815.
5) D-Glyceraldehyde 3-phosphate + Glycerone phosphate <=> D-Fructose 1,6-bisphosphate. D-Fructose 1,6-bisphosphate <=> Glycerone phosphate + D-Glyceraldehyde 3-phosphate (R01068, EC 4.1.2.13). Catalysed by fructose-bisphosphate aldolase, class II: Tcr_0248.
6) D-Fructose 1,6-bisphosphate <=> D-Fructose 6-phosphate. D-Fructose 1,6-bisphosphate + H2O <=> D-Fructose 6-phosphate + Orthophosphate (R00762, EC 3.1.3.11). Catalysed by fructose-1,6-bisphosphatase I: Tcr_1495.
7) D-Fructose 6-phosphate + D-Glyceraldehyde 3-phosphate <=> D-Erythrose 4-phosphate + D-Xylulose 5-phosphate (R01067, EC 2.2.1.1). Catalysed by transketolase: Tcr_0244.
8) D-Erythrose 4-phosphate + Glycerone phosphate <=> Sedoheptulose 1,7-bisphosphate. Sedoheptulose 1,7-bisphosphate <=> Glycerone phosphate + D-Erythrose 4-phosphate (R01829, EC 4.1.2.13). Catalysed by fructose-bisphosphate aldolase, class II: Tcr_0248.
9) From the product of step 7: D-Erythrose 4-phosphate + D-Fructose 6-phosphate <=> Sedoheptulose 7-phosphate + D-Glyceraldehyde 3-phosphate. Reaction R08575.
10) From the product of step 8: Sedoheptulose 1,7-bisphosphate <=> Sedoheptulose 7-phosphate. Reaction R01845.
11) Sedoheptulose 7-phosphate + D-Glyceraldehyde 3-phosphate <=> D-Ribose 5-phosphate + D-Xylulose 5-phosphate (R01641, EC 2.2.1.1). Catalysed by transketolase: Tcr_0244.
12) D-Ribose 5-phosphate <=> D-Ribulose 5-phosphate (R01056, EC 5.3.1.6). Catalysed by ribose 5-phosphate isomerase A: Tcr_1568.
13) From the product of step 11: D-Xylulose 5-phosphate <=> D-Ribulose 5-phosphate. D-Ribulose 5-phosphate <=> D-Xylulose 5-phosphate (R01529, EC 5.1.3.1). Catalysed by ribulose-phosphate 3-epimerase: Tcr_0264.
14) D-Ribulose 5-phosphate <=> D-Ribulose 1,5-bisphosphate. ATP + D-Ribulose 5-phosphate <=> ADP + D-Ribulose 1,5-bisphosphate (R01523, EC 2.7.1.19). Catalysed by phosphoribulokinase: Tcr_0013.

Pentose phosphate pathway (Pentose phosphate cycle) (module M00004, partly present):
1) beta-D-Glucose 6-phosphate <=> D-Glucono-1,5-lactone 6-phosphate. Reaction R02736 (Tcr_1214), as in step 1 of module M00006. Alternatively: Reaction R10907 (Tcr_1214), as in step 1 of module M00006.
2) D-Glucono-1,5-lactone 6-phosphate <=> 6-Phospho-D-gluconate. Reaction R02035 (Tcr_1213), as in step 2 of module M00006.
3) 6-Phospho-D-gluconate <=> D-Ribulose 5-phosphate. Reaction R01528 (Tcr_1215), as in step 3 of module M00006. Alternatively: Reaction R10221 (Tcr_1215), as in step 3 of module M00006.
4) D-Ribulose 5-phosphate <=> D-Xylulose 5-phosphate. Reaction R01529 (Tcr_0264), as in step 13 of module M00165.
5) From the product of step 3: D-Ribulose 5-phosphate <=> D-Ribose 5-phosphate. Reaction R01056 (Tcr_1568), as in step 12 of module M00165.
6) D-Ribose 5-phosphate + D-Xylulose 5-phosphate <=> Sedoheptulose 7-phosphate + D-Glyceraldehyde 3-phosphate. Reaction R01641 (Tcr_0244), as in step 11 of module M00165.
7) Sedoheptulose 7-phosphate + D-Glyceraldehyde 3-phosphate <=> D-Erythrose 4-phosphate + D-Fructose 6-phosphate. Reaction R08575.
8) D-Erythrose 4-phosphate + D-Xylulose 5-phosphate <=> D-Fructose 6-phosphate + D-Glyceraldehyde 3-phosphate. Reaction R01067 (Tcr_0244), as in step 7 of module M00165.
9) D-Fructose 6-phosphate <=> alpha-D-Glucose 6-phosphate. alpha-D-Glucose 6-phosphate <=> D-Fructose 6-phosphate (R13199, EC 5.3.1.9). Catalysed by glucose-6-phosphate isomerase: Tcr_0608.
10) alpha-D-Glucose 6-phosphate <=> beta-D-Glucose 6-phosphate (R02739, EC 5.1.3.15, 5.3.1.9). Catalysed by glucose-6-phosphate 1-epimerase: Tcr_2135; glucose-6-phosphate isomerase: Tcr_0608.

Reductive citrate cycle (Arnon-Buchanan cycle) (module M00173, partly present):
1) Acetyl-CoA <=> Pyruvate. 2 Reduced ferredoxin + Acetyl-CoA + CO2 + 2 H+ <=> 2 Oxidized ferredoxin + Pyruvate + CoA (R01196, EC 1.2.7.11). Catalysed by 2-oxoglutarate/2-oxoacid ferredoxin oxidoreductase subunit alpha: Tcr_1709; 2-oxoglutarate/2-oxoacid ferredoxin oxidoreductase subunit beta: Tcr_1710.
2) Pyruvate <=> Phosphoenolpyruvate. ATP + Pyruvate + H2O <=> AMP + Phosphoenolpyruvate + Orthophosphate (R00199, EC 2.7.9.2). Catalysed by pyruvate, water dikinase: Tcr_1186.
3) Phosphoenolpyruvate <=> Oxaloacetate. Orthophosphate + Oxaloacetate <=> H2O + Phosphoenolpyruvate + CO2 (R00345, EC 4.1.1.31). Catalysed by phosphoenolpyruvate carboxylase: Tcr_1521.
4) Oxaloacetate <=> (S)-Malate. Reaction R00342.
5) (S)-Malate <=> Fumarate. (S)-Malate <=> Fumarate + H2O (R01082, EC 4.2.1.2). Catalysed by fumarate hydratase, class II: Tcr_1384.
6) Fumarate <=> Succinate. Quinone + Succinate <=> Hydroquinone + Fumarate (R02164, EC 1.3.5.1). Catalysed by succinate dehydrogenase flavoprotein subunit: Tcr_2029; succinate dehydrogenase iron-sulfur subunit: Tcr_2028; succinate dehydrogenase cytochrome b subunit: Tcr_2031; succinate dehydrogenase membrane anchor subunit: Tcr_2030.
7) Succinate <=> Succinyl-CoA. ATP + Succinate + CoA <=> ADP + Orthophosphate + Succinyl-CoA (R00405, EC 6.2.1.5). Catalysed by succinyl-CoA synthetase alpha subunit: Tcr_1373; succinyl-CoA synthetase beta subunit: Tcr_1374.
8) Succinyl-CoA <=> 2-Oxoglutarate. 2 Reduced ferredoxin + Succinyl-CoA + CO2 + 2 H+ <=> 2 Oxidized ferredoxin + 2-Oxoglutarate + CoA (R01197, EC 1.2.7.11, 1.2.7.3). Catalysed by 2-oxoglutarate/2-oxoacid ferredoxin oxidoreductase subunit alpha: Tcr_1709; 2-oxoglutarate/2-oxoacid ferredoxin oxidoreductase subunit beta: Tcr_1710.
9) 2-Oxoglutarate <=> Isocitrate. Isocitrate + NADP+ <=> 2-Oxoglutarate + CO2 + NADPH + H+ (R00267, EC 1.1.1.42). Catalysed by isocitrate dehydrogenase: Tcr_1101.
10) Isocitrate <=> cis-Aconitate. Isocitrate <=> cis-Aconitate + H2O (R01900, EC 4.2.1.3). Catalysed by aconitate hydratase 2 / 2-methylisocitrate dehydratase: Tcr_1142.
11) cis-Aconitate <=> Citrate. Citrate <=> cis-Aconitate + H2O (R01325, EC 4.2.1.3). Catalysed by aconitate hydratase 2 / 2-methylisocitrate dehydratase: Tcr_1142.
12) Citrate <=> (3S)-Citryl-CoA. Reaction R01322.
13) (3S)-Citryl-CoA <=> Oxaloacetate + Acetyl-CoA. Reaction R00354.

Assimilatory nitrate reduction, nitrate => ammonia (module M00531, partly present):
1) Nitrate <=> Nitrite. Nitrite + Acceptor + H2O <=> Nitrate + Reduced acceptor (R00798, EC 1.7.99.-). Catalysed by assimilatory nitrate reductase catalytic subunit: Tcr_1159.
2) Nitrite <=> Ammonia. Ammonia + 3 NAD+ + 2 H2O <=> Nitrite + 3 NADH + 3 H+ (R00787, EC 1.7.1.15, 1.7.1.4). Catalysed by nitrite reductase (NADH) large subunit: Tcr_1157; nitrite reductase (NADH) small subunit: Tcr_1158; nitrite reductase [NAD(P)H] large subunit: Tcr_1156. Alternatively: Ammonia + 3 NADP+ + 2 H2O <=> Nitrite + 3 NADPH + 3 H+ (R00789, EC 1.7.1.4). Catalysed by nitrite reductase [NAD(P)H] large subunit: Tcr_1156.

Further reactions:
  Acetyl-CoA <=> Malonyl-CoA. ATP + Acetyl-CoA + HCO3- <=> ADP + Orthophosphate + Malonyl-CoA (R00742, EC 6.4.1.2). Catalysed by acetyl-CoA carboxylase, biotin carboxylase subunit: Tcr_0443; acetyl-CoA carboxylase carboxyl transferase subunit alpha: Tcr_1264; acetyl-CoA carboxylase carboxyl transferase subunit beta: Tcr_0805; acetyl-CoA carboxylase biotin carboxyl carrier protein: Tcr_0444.
  Oxaloacetate + Acetyl-CoA <=> Citrate. Citrate + CoA <=> Acetyl-CoA + H2O + Oxaloacetate (R00351, EC 2.3.3.1, 2.3.3.5). Catalysed by citrate synthase: Tcr_0350.
  Isocitrate <=> Oxalosuccinate. Isocitrate + NADP+ <=> Oxalosuccinate + NADPH + H+ (R01899, EC 1.1.1.42). Catalysed by isocitrate dehydrogenase: Tcr_1101.
  Oxalosuccinate <=> 2-Oxoglutarate. Oxalosuccinate <=> 2-Oxoglutarate + CO2 (R00268, EC 1.1.1.42). Catalysed by isocitrate dehydrogenase: Tcr_1101.
  2-Oxoglutarate <=> L-Glutamate. L-Glutamate + NADP+ + H2O <=> 2-Oxoglutarate + Ammonia + NADPH + H+ (R00248, EC 1.4.1.13, 1.4.1.4). Catalysed by glutamate dehydrogenase (NADP+): Tcr_1836; glutamate synthase (NADPH) large chain: Tcr_1957; glutamate synthase (NADPH) small chain: Tcr_1958.
  5-Oxopentanoate <=> Glutarate. 5-Oxopentanoate + NAD+ + H2O <=> Glutarate + NADH + H+ (R02401, EC 1.2.1.20). Catalysed by succinate-semialdehyde dehydrogenase / glutarate-semialdehyde dehydrogenase: Tcr_0222, Tcr_1887.
  Glycine <=> L-Serine. 5,10-Methylenetetrahydrofolate + Glycine + H2O <=> Tetrahydrofolate + L-Serine (R00945, EC 2.1.2.1). Catalysed by glycine hydroxymethyltransferase: Tcr_1402.
  D-Glycerate <=> 2-Phospho-D-glycerate. D-Glycerate + ATP <=> 2-Phospho-D-glycerate + ADP (R08572, EC 2.7.1.165). Catalysed by glycerate 2-kinase: Tcr_0775.
  2-Phospho-D-glycerate <=> Phosphoenolpyruvate. 2-Phospho-D-glycerate <=> Phosphoenolpyruvate + H2O (R00658, EC 4.2.1.11). Catalysed by enolase 1/2/3: Tcr_1260.
  Acetate <=> Acetyl-CoA. ATP + Acetate + CoA <=> AMP + Diphosphate + Acetyl-CoA (R00235, EC 6.2.1.1). Catalysed by acetyl-CoA synthetase: Tcr_1116.
  10-Formyltetrahydrofolate <=> 5,10-Methenyltetrahydrofolate. 5,10-Methenyltetrahydrofolate + H2O <=> 10-Formyltetrahydrofolate + H+ (R01655, EC 3.5.4.9). Catalysed by methylenetetrahydrofolate dehydrogenase (NADP+) / methenyltetrahydrofolate cyclohydrolase: Tcr_0723, Tcr_1343.
  5,10-Methenyltetrahydrofolate <=> 5,10-Methylenetetrahydrofolate. 5,10-Methylenetetrahydrofolate + NADP+ <=> 5,10-Methenyltetrahydrofolate + NADPH (R01220, EC 1.5.1.5). Catalysed by methylenetetrahydrofolate dehydrogenase (NADP+) / methenyltetrahydrofolate cyclohydrolase: Tcr_0723, Tcr_1343.
  5,10-Methylenetetrahydrofolate <=> 5-Methyltetrahydrofolate. 5-Methyltetrahydrofolate + NAD+ <=> 5,10-Methylenetetrahydrofolate + NADH + H+ (R07168, EC 1.5.1.54). Catalysed by methylenetetrahydrofolate reductase (NADH): Tcr_1822.
  D-Fructose 6-phosphate <=> D-Fructose 1,6-bisphosphate. ATP + D-Fructose 6-phosphate <=> ADP + D-Fructose 1,6-bisphosphate (R00756, EC 2.7.1.11). Catalysed by ATP-dependent phosphofructokinase / diphosphate-dependent phosphofructokinase: Tcr_1583.
  Sulfite <=> Hydrogen sulfide. Hydrogen sulfide + 3 NADP+ + 3 H2O <=> Sulfite + 3 NADPH + 3 H+ (R00858, EC 1.8.1.2). Catalysed by sulfite reductase (NADPH) flavoprotein alpha-component: Tcr_1893.
  Thiosulfate <=> Tetrathionate. 2 Thiosulfate + 2 Ferricytochrome c <=> Tetrathionate + 2 Ferrocytochrome c (R00029, EC 1.8.2.2). Catalysed by thiosulfate dehydrogenase: Tcr_2105.
  Thiosulfate <=> Sulfate. Thiosulfate + 5 H2O + 8 Ferricytochrome c <=> 2 Sulfate + 8 Ferrocytochrome c + 10 H+ (R10151). Catalysed by L-cysteine S-thiosulfotransferase: Tcr_0601; L-cysteine S-thiosulfotransferase: Tcr_0604; S-sulfosulfanyl-L-cysteine sulfohydrolase: Tcr_1549; sulfane dehydrogenase subunit SoxC: Tcr_0156; sulfur-oxidizing protein SoxY: Tcr_0603; sulfur-oxidizing protein SoxZ: Tcr_0602; S-disulfanyl-L-cysteine oxidoreductase SoxD: Tcr_0157.
  (Z)-But-2-ene-1,2,3-tricarboxylate <=> (2S,3R)-3-Hydroxybutane-1,2,3-tricarboxylate. (2S,3R)-3-Hydroxybutane-1,2,3-tricarboxylate <=> (Z)-But-2-ene-1,2,3-tricarboxylate + H2O (R04425, EC 4.2.1.99). Catalysed by aconitate hydratase 2 / 2-methylisocitrate dehydratase: Tcr_1142.
  (S)-Malate <=> Oxaloacetate. (S)-Malate + Quinone <=> Oxaloacetate + Hydroquinone (R00361, EC 1.1.5.4). Catalysed by malate dehydrogenase (quinone): Tcr_1873.
  Pyruvate <=> Phosphoenolpyruvate. ATP + Pyruvate <=> ADP + Phosphoenolpyruvate (R00200, EC 2.7.1.40). Catalysed by pyruvate kinase: Tcr_0247.
  Pyruvate <=> Acetyl-CoA. Pyruvate + CoA + NAD+ <=> Acetyl-CoA + CO2 + NADH + H+ (R00209, EC 1.2.1.104). Catalysed by pyruvate dehydrogenase E1 component: Tcr_1001; dihydrolipoyl dehydrogenase: Tcr_1003, Tcr_1491; pyruvate dehydrogenase E2 component (dihydrolipoyllysine-residue acetyltransferase): Tcr_1002.
  Succinate semialdehyde <=> Succinate. Succinate semialdehyde + NAD+ + H2O <=> Succinate + NADH + H+ (R00713, EC 1.2.1.16). Catalysed by succinate-semialdehyde dehydrogenase / glutarate-semialdehyde dehydrogenase: Tcr_0222, Tcr_1887.
  Succinate semialdehyde <=> Succinate. Succinate semialdehyde + NADP+ + H2O <=> Succinate + NADPH + H+ (R00714, EC 1.2.1.16, 1.2.1.79). Catalysed by succinate-semialdehyde dehydrogenase / glutarate-semialdehyde dehydrogenase: Tcr_0222, Tcr_1887.
  L-Glutamate <=> L-Glutamine. 2 L-Glutamate + NADP+ <=> L-Glutamine + 2-Oxoglutarate + NADPH + H+ (R00114, EC 1.4.1.13). Catalysed by glutamate synthase (NADPH) large chain: Tcr_1957; glutamate synthase (NADPH) small chain: Tcr_1958.
  2-Oxoglutarate <=> Succinyl-CoA. 2-Oxoglutarate + CoA + NAD+ <=> Succinyl-CoA + CO2 + NADH + H+ (R08549, EC 1.2.1.105). Catalysed by dihydrolipoyl dehydrogenase: Tcr_1003, Tcr_1491.
  L-Glutamate <=> L-Glutamyl-tRNA(Glu). tRNA(Glu) + L-Glutamate + ATP <=> L-Glutamyl-tRNA(Glu) + Diphosphate + AMP (R05578, EC 6.1.1.17). Catalysed by glutamyl-tRNA synthetase: Tcr_1216.
  L-Glutamyl-tRNA(Glu) <=> (S)-4-Amino-5-oxopentanoate. L-Glutamyl-tRNA(Glu) + NADPH + H+ <=> (S)-4-Amino-5-oxopentanoate + tRNA(Glu) + NADP+ (R04109, EC 1.2.1.70). Catalysed by glutamyl-tRNA reductase: Tcr_0390.
  (S)-4-Amino-5-oxopentanoate <=> 5-Aminolevulinate. 5-Aminolevulinate <=> (S)-4-Amino-5-oxopentanoate (R02272, EC 5.4.3.8). Catalysed by glutamate-1-semialdehyde 2,1-aminomutase: Tcr_1570.
  5-Aminolevulinate <=> Porphobilinogen. 2 5-Aminolevulinate <=> Porphobilinogen + 2 H2O (R00036, EC 4.2.1.24). Catalysed by porphobilinogen synthase: Tcr_0154.
  Porphobilinogen <=> Hydroxymethylbilane. 4 Porphobilinogen + H2O <=> Hydroxymethylbilane + 4 Ammonia (R00084, EC 2.5.1.61). Catalysed by hydroxymethylbilane synthase: Tcr_0112.
  Hydroxymethylbilane <=> Uroporphyrinogen III. Hydroxymethylbilane <=> Uroporphyrinogen III + H2O (R03165, EC 4.2.1.75). Catalysed by uroporphyrinogen-III synthase: Tcr_0113.
  Uroporphyrinogen III <=> Precorrin 2. 2 S-Adenosyl-L-methionine + Uroporphyrinogen III <=> 2 S-Adenosyl-L-homocysteine + Precorrin 2 (R03194, EC 2.1.1.107). Catalysed by uroporphyrin-III C-methyltransferase / precorrin-2 dehydrogenase / sirohydrochlorin ferrochelatase: Tcr_1160.
  Precorrin 2 <=> Sirohydrochlorin. Precorrin 2 + NAD+ <=> Sirohydrochlorin + NADH + H+ (R03947, EC 1.3.1.76). Catalysed by uroporphyrin-III C-methyltransferase / precorrin-2 dehydrogenase / sirohydrochlorin ferrochelatase: Tcr_1160.
  3-Phospho-D-glycerate <=> 3-Phosphonooxypyruvate. 3-Phospho-D-glycerate + NAD+ <=> 3-Phosphonooxypyruvate + NADH + H+ (R01513, EC 1.1.1.95). Catalysed by D-3-phosphoglycerate dehydrogenase / 2-oxoglutarate reductase: Tcr_0627.
  D-Fructose 6-phosphate <=> D-Fructose 1,6-bisphosphate. Diphosphate + D-Fructose 6-phosphate <=> Orthophosphate + D-Fructose 1,6-bisphosphate (R00764, EC 2.7.1.90). Catalysed by ATP-dependent phosphofructokinase / diphosphate-dependent phosphofructokinase: Tcr_1583.
  D-Ribose 5-phosphate <=> 5-Phospho-alpha-D-ribose 1-diphosphate. ATP + D-Ribose 5-phosphate <=> AMP + 5-Phospho-alpha-D-ribose 1-diphosphate (R01049, EC 2.7.6.1). Catalysed by ribose-phosphate pyrophosphokinase: Tcr_0392.
  D-Lysine <=> 6-Amino-2-oxohexanoate. D-Lysine + 2-Oxo acid <=> 6-Amino-2-oxohexanoate + D-Amino acid (R02851, EC 2.6.1.21). Catalysed by D-alanine transaminase: Tcr_1636.
  L-Serine <=> O-Acetyl-L-serine. L-Serine + Acetyl-CoA <=> O-Acetyl-L-serine + CoA (R00586, EC 2.3.1.30). Catalysed by serine O-acetyltransferase: Tcr_0616.
  L-Serine <=> 5,10-Methylenetetrahydromethanopterin. L-Serine + 5,6,7,8-Tetrahydromethanopterin <=> 5,10-Methylenetetrahydromethanopterin + Glycine + H2O (R09099, EC 2.1.2.1). Catalysed by glycine hydroxymethyltransferase: Tcr_1402.
  2-Phospho-D-glycerate <=> 3-Phospho-D-glycerate (R01518, EC 5.4.2.12). Catalysed by 2,3-bisphosphoglycerate-independent phosphoglycerate mutase: Tcr_1956.
  alpha-D-Glucose 6-phosphate <=> beta-D-Fructose 6-phosphate (R02740, EC 5.3.1.9). Catalysed by glucose-6-phosphate isomerase: Tcr_0608.
  Methylamine <=> N-Methyl-L-glutamate. Methylamine + L-Glutamate <=> Ammonia + N-Methyl-L-glutamate (R01586, EC 2.1.1.21). Catalysed by methylamine---glutamate N-methyltransferase subunit A: Tcr_1346; methylamine---glutamate N-methyltransferase subunit B: Tcr_1345; methylamine---glutamate N-methyltransferase subunit C: Tcr_1344.
  L-Aspartate 4-semialdehyde <=> (2S,4S)-4-Hydroxy-2,3,4,5-tetrahydrodipicolinate. L-Aspartate 4-semialdehyde + Pyruvate <=> (2S,4S)-4-Hydroxy-2,3,4,5-tetrahydrodipicolinate + H2O (R10147, EC 4.3.3.7). Catalysed by 4-hydroxy-tetrahydrodipicolinate synthase: Tcr_1552.
  Ammonia <=> L-Glutamine. ATP + L-Glutamate + Ammonia <=> ADP + Orthophosphate + L-Glutamine (R00253, EC 6.3.1.2). Catalysed by glutamine synthetase: Tcr_0536, Tcr_1347, Tcr_1798.
  O-Succinyl-L-homoserine + Hydrogen sulfide <=> L-Homocysteine + Succinate (R01288, EC 2.5.1.-). Catalysed by O-succinylhomoserine sulfhydrylase: Tcr_0809.
  Hydrogen sulfide <=> Polysulfide. n Hydrogen sulfide + n Quinone <=> Polysulfide + n Hydroquinone (R10152, EC 1.8.5.4). Catalysed by sulfide:quinone oxidoreductase: Tcr_1170, Tcr_1381.
  S-Sulfanylglutathione <=> Sulfite. S-Sulfanylglutathione + Oxygen + H2O <=> Glutathione + Sulfite (R08678, EC 1.13.11.18). Catalysed by sulfur dioxygenase: Tcr_0932.
  Thiosulfate <=> Sulfite. Thiosulfate + Cyanide ion <=> Sulfite + Thiocyanate (R01931, EC 2.8.1.1). Catalysed by thiosulfate/3-mercaptopyruvate sulfurtransferase: Tcr_0965, Tcr_2047; thiosulfate sulfurtransferase: Tcr_0916.
  D-Glucose 1-phosphate <=> UDP-glucose. UTP + D-Glucose 1-phosphate <=> Diphosphate + UDP-glucose (R00289, EC 2.7.7.9). Catalysed by UTP--glucose-1-phosphate uridylyltransferase: Tcr_0607.
  UDP-glucose <=> UDP-glucuronate. UDP-glucose + H2O + 2 NAD+ <=> UDP-glucuronate + 2 NADH + 2 H+ (R00286, EC 1.1.1.22). Catalysed by UDPglucose 6-dehydrogenase: Tcr_0609, Tcr_1510.
  O-Phospho-L-serine <=> L-Serine. O-Phospho-L-serine + H2O <=> L-Serine + Orthophosphate (R00582, EC 3.1.3.3). Catalysed by phosphoserine phosphatase: Tcr_1620.
  (R)-Lactate <=> Pyruvate. (R)-Lactate + NAD+ <=> Pyruvate + NADH + H+ (R00704, EC 1.1.1.28). Catalysed by D-lactate dehydrogenase: Tcr_1607.
  D-Fructose <=> D-Fructose 1-phosphate. ATP + D-Fructose <=> ADP + D-Fructose 1-phosphate (R00866, EC 2.7.1.3). Catalysed by ketohexokinase: Tcr_1488.
  D-Fructose 1-phosphate <=> Glycerone phosphate. D-Fructose 1-phosphate <=> Glycerone phosphate + D-Glyceraldehyde (R02568, EC 4.1.2.13). Catalysed by fructose-bisphosphate aldolase, class II: Tcr_0248.
  beta-D-Glucose <=> D-Glucono-1,5-lactone. beta-D-Glucose + NAD+ <=> D-Glucono-1,5-lactone + NADH + H+ (R01520, EC 1.1.1.47). Catalysed by glucose 1-dehydrogenase: Tcr_0569.
  beta-D-Glucose <=> D-Glucono-1,5-lactone. beta-D-Glucose + NADP+ <=> D-Glucono-1,5-lactone + NADPH + H+ (R01521, EC 1.1.1.47). Catalysed by glucose 1-dehydrogenase: Tcr_0569.
  beta-D-Glucose <=> beta-D-Glucose 6-phosphate. ATP + beta-D-Glucose <=> ADP + beta-D-Glucose 6-phosphate (R01600, EC 2.7.1.2). Catalysed by glucokinase: Tcr_0507.
  alpha-D-Glucose <=> alpha-D-Glucose 6-phosphate. ATP + alpha-D-Glucose <=> ADP + alpha-D-Glucose 6-phosphate (R01786, EC 2.7.1.2). Catalysed by glucokinase: Tcr_0507.
  D-Glucose 1-phosphate <=> alpha-D-Glucose 6-phosphate (R00959, EC 5.4.2.2). Catalysed by phosphoglucomutase: Tcr_2017; phosphomannomutase / phosphoglucomutase: Tcr_1677, Tcr_1905.
  Pyridoxamine <=> Pyridoxal. Pyridoxamine + H2O + Oxygen <=> Pyridoxal + Ammonia + Hydrogen peroxide (R01710, EC 1.4.3.5). Catalysed by pyridoxamine 5'-phosphate oxidase: Tcr_0363, Tcr_1992.
  Pyridoxine <=> Pyridoxal. Pyridoxine + Oxygen <=> Pyridoxal + Hydrogen peroxide (R01711, EC 1.4.3.5). Catalysed by pyridoxamine 5'-phosphate oxidase: Tcr_0363, Tcr_1992.
  L-Homoserine <=> O-Phospho-L-homoserine. ATP + L-Homoserine <=> ADP + O-Phospho-L-homoserine (R01771, EC 2.7.1.39). Catalysed by homoserine kinase type II: Tcr_0043.
  O-Phospho-L-homoserine <=> L-Threonine. O-Phospho-L-homoserine + H2O <=> L-Threonine + Orthophosphate (R01466, EC 4.2.3.1). Catalysed by threonine synthase: Tcr_1249.
  L-Homoserine <=> L-Aspartate 4-semialdehyde. L-Homoserine + NAD+ <=> L-Aspartate 4-semialdehyde + NADH + H+ (R01773, EC 1.1.1.3). Catalysed by homoserine dehydrogenase: Tcr_1251.
  L-Homoserine <=> L-Aspartate 4-semialdehyde. L-Homoserine + NADP+ <=> L-Aspartate 4-semialdehyde + NADPH + H+ (R01775, EC 1.1.1.3). Catalysed by homoserine dehydrogenase: Tcr_1251.
  L-Homoserine <=> O-Succinyl-L-homoserine. Succinyl-CoA + L-Homoserine <=> CoA + O-Succinyl-L-homoserine (R01777, EC 2.3.1.46). Catalysed by homoserine O-acetyltransferase/O-succinyltransferase: Tcr_1839.
  N-Succinyl-LL-2,6-diaminoheptanedioate <=> LL-2,6-Diaminoheptanedioate. N-Succinyl-LL-2,6-diaminoheptanedioate + H2O <=> Succinate + LL-2,6-Diaminoheptanedioate (R02734, EC 3.5.1.18). Catalysed by succinyl-diaminopimelate desuccinylase: Tcr_1291.
  LL-2,6-Diaminoheptanedioate <=> meso-2,6-Diaminoheptanedioate (R02735, EC 5.1.1.7). Catalysed by diaminopimelate epimerase: Tcr_0405.
  meso-2,6-Diaminoheptanedioate <=> L-Lysine. meso-2,6-Diaminoheptanedioate <=> L-Lysine + CO2 (R00451, EC 4.1.1.20). Catalysed by diaminopimelate decarboxylase: Tcr_1847.
  O-Phospho-L-serine <=> 3-Phosphonooxypyruvate. O-Phospho-L-serine + 2-Oxoglutarate <=> 3-Phosphonooxypyruvate + L-Glutamate (R04173, EC 2.6.1.52). Catalysed by phosphoserine aminotransferase: Tcr_1192.
  2,3,4,5-Tetrahydrodipicolinate <=> (2S,4S)-4-Hydroxy-2,3,4,5-tetrahydrodipicolinate. 2,3,4,5-Tetrahydrodipicolinate + NAD+ + H2O <=> (2S,4S)-4-Hydroxy-2,3,4,5-tetrahydrodipicolinate + NADH + H+ (R04198, EC 1.17.1.8). Catalysed by 4-hydroxy-tetrahydrodipicolinate reductase: Tcr_0872.
  2,3,4,5-Tetrahydrodipicolinate <=> (2S,4S)-4-Hydroxy-2,3,4,5-tetrahydrodipicolinate. 2,3,4,5-Tetrahydrodipicolinate + NADP+ + H2O <=> (2S,4S)-4-Hydroxy-2,3,4,5-tetrahydrodipicolinate + NADPH + H+ (R04199, EC 1.17.1.8). Catalysed by 4-hydroxy-tetrahydrodipicolinate reductase: Tcr_0872.
  2,3,4,5-Tetrahydrodipicolinate <=> N-Succinyl-2-L-amino-6-oxoheptanedioate. Succinyl-CoA + 2,3,4,5-Tetrahydrodipicolinate + H2O <=> CoA + N-Succinyl-2-L-amino-6-oxoheptanedioate (R04365, EC 2.3.1.117). Catalysed by 2,3,4,5-tetrahydropyridine-2,6-dicarboxylate N-succinyltransferase: Tcr_1289.
  N-Succinyl-LL-2,6-diaminoheptanedioate <=> N-Succinyl-2-L-amino-6-oxoheptanedioate. N-Succinyl-LL-2,6-diaminoheptanedioate + 2-Oxoglutarate <=> N-Succinyl-2-L-amino-6-oxoheptanedioate + L-Glutamate (R04475, EC 2.6.1.17). Catalysed by acetylornithine/N-succinyldiaminopimelate aminotransferase: Tcr_0533.
  Urea-1-carboxylate <=> CO2. Urea-1-carboxylate + H2O <=> 2 CO2 + 2 Ammonia (R00005, EC 3.5.1.54). Catalysed by allophanate hydrolase: Tcr_1793.
  Trinitrotoluene <=> 4-Hydroxylamino-2,6-dinitrotoluene. Trinitrotoluene + 2 NADPH + 2 H+ <=> 4-Hydroxylamino-2,6-dinitrotoluene + 2 NADP+ + H2O (R08014, EC 1.-.-.-). Catalysed by nitroreductase / dihydropteridine reductase: Tcr_1024; N-ethylmaleimide reductase: Tcr_0527.
  Trinitrotoluene <=> 4-Hydroxylamino-2,6-dinitrotoluene. Trinitrotoluene + 2 NADH + 2 H+ <=> 4-Hydroxylamino-2,6-dinitrotoluene + 2 NAD+ + H2O (R08017, EC 1.-.-.-). Catalysed by nitroreductase / dihydropteridine reductase: Tcr_1024; N-ethylmaleimide reductase: Tcr_0527.
  Trinitrotoluene <=> 2-Hydroxylamino-4,6-dinitrotoluene. Trinitrotoluene + 2 NADH + 2 H+ <=> 2-Hydroxylamino-4,6-dinitrotoluene + 2 NAD+ + H2O (R08042, EC 1.-.-.-). Catalysed by nitroreductase / dihydropteridine reductase: Tcr_1024; N-ethylmaleimide reductase: Tcr_0527.
  Oxamate <=> Ammonia + Oxalate. Oxamate + H2O <=> Oxalate + Ammonia (R11617, EC 3.5.1.126). Catalysed by oxamate amidohydrolase: Tcr_1413.
  4-Nitrobenzoate <=> 4-Hydroxylaminobenzoate. 4-Nitrobenzoate + 2 NADPH + 2 H+ <=> 4-Hydroxylaminobenzoate + 2 NADP+ + H2O (R13557, EC 1.7.1.-). Catalysed by 4-nitrobenzoate reductase: Tcr_0408.
  Guanidine <=> Carboxyguanidine. ATP + Guanidine + HCO3- <=> ADP + Orthophosphate + Carboxyguanidine (R13626, EC 6.3.4.26). Catalysed by urea/guanidine carboxylase: Tcr_1792.
  Carboxyguanidine <=> Urea-1-carboxylate. Carboxyguanidine + H2O <=> Urea-1-carboxylate + Ammonia (R13628, EC 3.5.1.140). Catalysed by carboxyguanidine deiminase: Tcr_1790; carboxyguanidine deiminase: Tcr_1791.

Modules complete in this genome:
  Ectoine biosynthesis, aspartate => ectoine (M00033)
  Pentose phosphate pathway, oxidative phase, glucose-6P => ribulose-5P (M00006)
  Sulfur oxidation, SOX system, thiosulfate => sulfate (M00595)
